180164.11 (emmamglass/ProbioticsAndWomensHealth): Pentose and glucuronate interconversions
Organism: Blautia schinkii
16 reactions and 21 genes.
The model file names no subsystems; reactions are grouped by the subsystem or pathway that their identifiers have in BiGG, VMH, KEGG or MetaCyc, so a group may be only a fragment of its pathway.
Identifiers like rum:CK1_23480 are KEGG genes, often of other species, which seem to stand in for this genome's matching genes.

reaction | equation | compartment | EC | gene rule | PMID
rxn01775_c: D-Mannonate:NAD+ 5-oxidoreductase | D-Mannonate + NAD <=> D-Fructuronate + NADH + H+ | cytosol | 1.1.1.57 | rum:CK1_23480 | -
rxn15245_c: L-Arabinose aldose-ketose-isomerase | alpha-L-Arabinose <=> L-Ribulose | cytosol | 5.3.1.4 | blab:EYS05_02225 or pbk:Back11_18560 | -
rxn01763_c: ATP:L-ribulose 5-phosphotransferase | ATP + L-Ribulose <=> L-ribulose-5-phosphate + ADP + H+ | cytosol | 2.7.1.16 | lpl:lp_3556 | -
rxn33862_c: Ribulose Phosphate 3 Epimerase | L-ribulose-5-phosphate <=> L-Xylulose 5-phosphate | cytosol | 5.-.-.-, 5.1.3.1, 5.1.3.22 | aht:ANTHELSMS3_04963 | -
rxn04082_c: L-ribulose-5-phosphate 4-epimerase | L-ribulose-5-phosphate <=> D-Xylulose5-phosphate | cytosol | 5.1.3.4 | rum:CK1_30450 | -
rxn32122_c: Xylulokinase | ATP + D-Lyxulose <=> ADP + H+ + D-Xylulose5-phosphate | cytosol | 2.7.1.17 | blab:EYS05_03350 or rum:CK1_37870 | -
rxn01857_c: D-Altronate:NAD+ 3-oxidoreductase | D-Altronate + NAD <=> D-Tagaturonate + NADH + H+ | cytosol | 1.1.1.58 | sbu:SpiBuddy_3010 | -
rxn02089_c: CTP:D-ribitol-5-phosphate cytidylyltransferase | Ribitol 5-phosphate + CTP <=> CDP-ribitol + PPi | cytosol | 2.7.7.40 | ehl:EHLA_2453 | -
rxn37675_c: 2,3-cis-polyol(DPN) dehydrogenase (C3-5) | Xylitol + NAD <=> D-Lyxulose + NADH + H+ | cytosol | 1.1.1.9 | rum:CK1_23950 or blab:EYS05_10210 or rim:ROI_38250 or blab:EYS05_02280 | -
rxn01113_c: D-Ribitol-5-phosphate:NADP+ 2-oxidoreductase | NADP + Ribitol 5-phosphate <=> NADPH + H+ + D-Ribulose5-phosphate | cytosol | 1.1.1.137, 1.1.1.405 | cls:CXIVA_02110 | -
rxn15219_c: ATP:D-ribulose 5-phosphotransferase | alpha-D-Ribulose + ATP <=> ADP + H+ + D-Ribulose5-phosphate | cytosol | 2.7.1.16 | lpl:lp_3556 | -
rxn01390_c: Atp:L-Xylulose 1-Phosphotransferase | L-Lyxulose + ATP <=> ADP + H+ + L-Xylulose 1-phosphate | cytosol | 2.7.1.5 | tfa:BW733_11770 or rum:CK1_37730 | -
rxn01308_c: L-Xylulose 1-Phosphate Glycolaldehyde-Lyase (Glycerone-Phosphate-Forming) | L-Xylulose 1-phosphate <=> Glycolaldehyde + Glycerone-phosphate | cytosol | 4.1.2.19 | blab:EYS05_16070 | -
rxn01124_c: 2-Dehydro-3-deoxy-D-gluconate:NAD+ 5-oxidoreductase | NAD + 2-keto-3-deoxygluconate <=> 2,5-Diketo-3-deoxy-D-gluconate + NADH + H+ | cytosol | 1.1.1.125, 1.1.1.127 | chih:GWR21_00835 | -
rxn00196_c: 2,5-dioxopentanoate:NADP+ 5-oxidoreductase | 2,5-Dioxopentanoate + H2O + NADP <=> NADPH + 2-Oxoglutarate + 2 H+ | cytosol | 1.2.1.26, 1.2.1.3 | blab:EYS05_02130 | -
rxn32560_c: Glucuronate reductase | Gulonate + NADP <=> Glucuronate + NADPH + H+ | cytosol | 1.1.1.19 | blab:EYS05_02270 | -